iCN718 strain model 1096997.4: Nucleotide sugars metabolism
Organism: Acinetobacter baumannii strain 1096997.4
5 reactions and 1 gene.

reaction | equation | compartment | EC | gene rule | PMID
G1PTT: Glucose-1-phosphate thymidylyltransferase | DTTP C10H13N2O14P3 + D-Glucose 1-phosphate + H+ -> DTDPglucose + Diphosphate | cytosol | 2.7.7.24 | - | -
TDPGDH: DTDPglucose 4,6-dehydratase | DTDPglucose -> DTDP-4-dehydro-6-deoxy-D-glucose + H2O | cytosol | 4.2.1.46 | - | -
TDPDRE: DTDP-4-dehydrorhamnose 3,5-epimerase | DTDP-4-dehydro-6-deoxy-D-glucose -> DTDP-4-dehydro-6-deoxy-L-mannose | cytosol | 5.1.3.13 | - | -
TDPDRR: DTDP-4-dehydrorhamnose reductase | DTDP-4-dehydro-6-deoxy-L-mannose + H+ + NADPH -> DTDP-L-rhamnose + NADP+ | cytosol | 1.1.1.133 | - | -
UDG4EP: UDPglucose 4-epimerase | DTDPglucose <-> Dtdp-galactose | cytosol | - | ABAYE1562 | -